Pathway: Terpenoid backbone biosynthesis - Rhodococcus erythropolis PR4
KEGG pathway rer00900
Organism: Rhodococcus erythropolis PR4 (Prokaryotes > Bacteria > Actinomycetota > Rhodococcus)
Projected from a reference pathway through KEGG orthologs, so not all of it need apply to this organism.
Class: Metabolism > Metabolism of terpenoids and polyketides

C5 isoprenoid biosynthesis, non-mevalonate pathway (module M00096, partly present)
1) D-Glyceraldehyde 3-phosphate + Pyruvate <=> 1-Deoxy-D-xylulose 5-phosphate. Pyruvate + D-Glyceraldehyde 3-phosphate <=> 1-Deoxy-D-xylulose 5-phosphate + CO2 (R05636, EC 2.2.1.7). Catalysed by 1-deoxy-D-xylulose-5-phosphate synthase: dxs (RER_28360).
2) 1-Deoxy-D-xylulose 5-phosphate => 2-C-Methyl-D-erythritol 4-phosphate. 2-C-Methyl-D-erythritol 4-phosphate + NADP+ <=> 1-Deoxy-D-xylulose 5-phosphate + NADPH + H+ (R05688, EC 1.1.1.267). Catalysed by 1-deoxy-D-xylulose-5-phosphate reductoisomerase: dxr (RER_25520).
3) 2-C-Methyl-D-erythritol 4-phosphate => 4-(Cytidine 5'-diphospho)-2-C-methyl-D-erythritol. 2-C-Methyl-D-erythritol 4-phosphate + CTP <=> 4-(Cytidine 5'-diphospho)-2-C-methyl-D-erythritol + Diphosphate (R05633, EC 2.7.7.60). Catalysed by 2-C-methyl-D-erythritol 4-phosphate cytidylyltransferase: ispD (RER_06870).
4) 4-(Cytidine 5'-diphospho)-2-C-methyl-D-erythritol => 2-Phospho-4-(cytidine 5'-diphospho)-2-C-methyl-D-erythritol. 4-(Cytidine 5'-diphospho)-2-C-methyl-D-erythritol + ATP <=> 2-Phospho-4-(cytidine 5'-diphospho)-2-C-methyl-D-erythritol + ADP (R05634, EC 2.7.1.148). Catalysed by 4-diphosphocytidyl-2-C-methyl-D-erythritol kinase: ispE (RER_43520).
5) 2-Phospho-4-(cytidine 5'-diphospho)-2-C-methyl-D-erythritol => 2-C-Methyl-D-erythritol 2,4-cyclodiphosphate. 2-Phospho-4-(cytidine 5'-diphospho)-2-C-methyl-D-erythritol <=> 2-C-Methyl-D-erythritol 2,4-cyclodiphosphate + CMP (R05637, EC 4.6.1.12). Catalysed by 2-C-methyl-D-erythritol 2,4-cyclodiphosphate synthase: ispF (RER_06880).
6) 2-C-Methyl-D-erythritol 2,4-cyclodiphosphate => 1-Hydroxy-2-methyl-2-butenyl 4-diphosphate. 2-C-Methyl-D-erythritol 2,4-cyclodiphosphate + 2 Reduced ferredoxin <=> 1-Hydroxy-2-methyl-2-butenyl 4-diphosphate + H2O + 2 Oxidized ferredoxin (R08689, EC 1.17.7.1). Catalysed by (E)-4-hydroxy-3-methylbut-2-enyl-diphosphate synthase: ispG (RER_25540). Alternatively: 1-Hydroxy-2-methyl-2-butenyl 4-diphosphate + H2O + Oxidized flavodoxin <=> 2-C-Methyl-D-erythritol 2,4-cyclodiphosphate + Reduced flavodoxin (R10859, EC 1.17.7.3). Catalysed by (E)-4-hydroxy-3-methylbut-2-enyl-diphosphate synthase: ispG.
7) 1-Hydroxy-2-methyl-2-butenyl 4-diphosphate => Isopentenyl diphosphate. 1-Hydroxy-2-methyl-2-butenyl 4-diphosphate + 2 Reduced ferredoxin + 2 H+ <=> Isopentenyl diphosphate + 2 Oxidized ferredoxin + H2O (R05884, EC 1.17.7.4). Catalysed by 4-hydroxy-3-methylbut-2-en-1-yl diphosphate reductase: ispH (RER_42340).
8) Isopentenyl diphosphate <=> Dimethylallyl diphosphate. Reaction R01123. No gene is listed for this step.

C10-C20 isoprenoid biosynthesis, bacteria (module M00364, partly present)
1) Dimethylallyl diphosphate + Isopentenyl diphosphate => Geranyl diphosphate. Dimethylallyl diphosphate + Isopentenyl diphosphate <=> Diphosphate + Geranyl diphosphate (R01658, EC 2.5.1.1). Catalysed by geranylgeranyl diphosphate synthase, type I: crtE (RER_35700).
2) Geranyl diphosphate + Isopentenyl diphosphate => trans,trans-Farnesyl diphosphate. Geranyl diphosphate + Isopentenyl diphosphate <=> Diphosphate + trans,trans-Farnesyl diphosphate (R02003, EC 2.5.1.10). Catalysed by geranylgeranyl diphosphate synthase, type I: crtE.
3) trans,trans-Farnesyl diphosphate + Isopentenyl diphosphate => Geranylgeranyl diphosphate. trans,trans-Farnesyl diphosphate + Isopentenyl diphosphate <=> Diphosphate + Geranylgeranyl diphosphate (R02061, EC 2.5.1.29). Catalysed by geranylgeranyl diphosphate synthase, type I: crtE.

Further reactions
- Acetyl-CoA <=> Acetoacetyl-CoA. 2 Acetyl-CoA <=> CoA + Acetoacetyl-CoA (R00238, EC 2.3.1.16, 2.3.1.9). Catalysed by acetyl-CoA C-acetyltransferase: RER_02080, fadA (RER_03800), RER_04010, RER_09300, fadA (RER_11210), RER_12070, RER_38940, RER_42680, RER_43480, RER_44940, RER_44950, RER_51850, RER_52080, pcaF (RER_52910), RER_54820.
- (S)-3-Hydroxy-3-methylglutaryl-CoA <=> (R)-Mevalonate. (R)-Mevalonate + CoA + 2 NAD+ <=> (S)-3-Hydroxy-3-methylglutaryl-CoA + 2 NADH + 2 H+ (R02081, EC 1.1.1.88). Catalysed by hydroxymethylglutaryl-CoA reductase: mvaA (RER_34980).
- Geranyl diphosphate + Isopentenyl diphosphate => 2-cis,6-trans-Farnesyl diphosphate. Geranyl diphosphate + Isopentenyl diphosphate <=> 2-cis,6-trans-Farnesyl diphosphate + Diphosphate (R08528, EC 2.5.1.68). Catalysed by short-chain Z-isoprenyl diphosphate synthase: RER_42550.
- 1-Hydroxy-2-methyl-2-butenyl 4-diphosphate => Dimethylallyl diphosphate. Dimethylallyl diphosphate + 2 Oxidized ferredoxin + H2O <=> 1-Hydroxy-2-methyl-2-butenyl 4-diphosphate + 2 Reduced ferredoxin + 2 H+ (R08210, EC 1.17.7.4). Catalysed by 4-hydroxy-3-methylbut-2-en-1-yl diphosphate reductase: ispH.
- trans,trans-Farnesyl diphosphate => di-trans,poly-cis-Undecaprenyl diphosphate. trans,trans-Farnesyl diphosphate + 8 Isopentenyl diphosphate <=> di-trans,poly-cis-Undecaprenyl diphosphate + 8 Diphosphate (R06447, EC 2.5.1.31). Catalysed by undecaprenyl diphosphate synthase: uppS (RER_37120).
